# Glutathione metabolism - Staphylococcus epidermidis ATCC 12228
KEGG pathway sep00480
Organism: Staphylococcus epidermidis ATCC 12228 (Prokaryotes > Bacteria > Bacilli > Staphylococcus)
Derived from the reference map by orthology, which does not show that the pathway is active here.
Class: Metabolism > Metabolism of other amino acids

## Reactions
  5-Oxoproline => L-Glutamate. ATP + 5-Oxoproline + 2 H2O <=> ADP + Orthophosphate + L-Glutamate (R00251, EC 3.5.2.9). Catalysed by 5-oxoprolinase (ATP-hydrolysing) subunit A: SE_1287.
  NADPH + Glutathione disulfide => NADP+ + Glutathione. 2 Glutathione + NADP+ <=> Glutathione disulfide + NADPH + H+ (R00115, EC 1.8.1.7). Catalysed by glutathione reductase (NADPH): SE_2184, SE_0080.
  Glutathione => Glutathione disulfide. Hydrogen peroxide + 2 Glutathione <=> Glutathione disulfide + 2 H2O (R00274, EC 1.11.1.9). Catalysed by glutathione peroxidase: SE_0983, SE_2183.
  Glutathione => Cys-Gly + L-Glutamate. Glutathione + H2O <=> Cys-Gly + L-Glutamate (R00494, EC 3.4.19.13). Catalysed by gamma-glutamyltranspeptidase / glutathione hydrolase: SE_2089.
  Cys-Gly => Glycine + L-Cysteine. Cys-Gly + H2O <=> L-Cysteine + Glycine (R00899, EC 3.4.11.1). Catalysed by leucyl aminopeptidase: SE_0636.
  Glutathione + L-Amino acid => (5-L-Glutamyl)-L-amino acid + Cys-Gly. Glutathione + L-Amino acid <=> Cys-Gly + (5-L-Glutamyl)-L-amino acid (R01262, EC 2.3.2.2). Catalysed by gamma-glutamyltranspeptidase / glutathione hydrolase: SE_2089.
  R-S-Glutathione => R-S-Cysteinylglycine + L-Glutamate. R-S-Glutathione + H2O <=> R-S-Cysteinylglycine + L-Glutamate (R03916, EC 2.3.2.2). Catalysed by gamma-glutamyltranspeptidase / glutathione hydrolase: SE_2089.
  R-S-Cysteinylglycine => S-Substituted L-cysteine + Glycine. R-S-Cysteinylglycine + H2O <=> S-Substituted L-cysteine + Glycine (R04951, EC 3.4.11.1). Catalysed by leucyl aminopeptidase: SE_0636.
  NADP+ => NADPH. Isocitrate + NADP+ <=> 2-Oxoglutarate + CO2 + NADPH + H+ (R00267, EC 1.1.1.42). Catalysed by isocitrate dehydrogenase: SE_1370.
  NADP+ => NADPH. 6-Phospho-D-gluconate + NADP+ <=> D-Ribulose 5-phosphate + CO2 + NADPH + H+ (R01528, EC 1.1.1.44). Catalysed by 6-phosphogluconate dehydrogenase: SE_1192.
  NADP+ => NADPH. beta-D-Glucose 6-phosphate + NADP+ <=> D-Glucono-1,5-lactone 6-phosphate + NADPH + H+ (R02736, EC 1.1.1.363, 1.1.1.49). Catalysed by glucose-6-phosphate 1-dehydrogenase: SE_1188.
